One subsystem of EMBL GEMs Eisenbergiella tayi NML 110608, a genome-scale metabolic model of Eisenbergiella tayi NML 110608: 100 reactions and 125 genes.
The model file names no subsystems; reactions are grouped by the subsystem or pathway that their identifiers have in BiGG, VMH, KEGG or MetaCyc, so a group may be only a fragment of its pathway.

- (S)-Propane-1,2-diol [extracellular space] <-> (S)-Propane-1,2-diol [cytosol]. S-Propane-1,2-diol facilitated transport, no gene assigned.
- H+ + L-Lactaldehyde + NADH <-> (S)-Propane-1,2-diol + NAD+ in the cytosol. Lacaldehyde reductase (S-propane-1,2-diol forming) (EC 1.1.1.77), encoded by WP_069151443.1 or WP_069152115.1 or WP_069152646.1.
- 5-Dehydro-D-gluconate + H+ + NADPH <-> D-Gluconate + NADP+ in the cytosol. 5-dehydro-D-gluconate reductase (EC 1.1.1.69), encoded by BLA28_RS00485.
- Arbutin 6-phosphate + H2O -> D-Glucose 6-phosphate + Hydroquinone in the cytosol. Arbutin 6-phosphate glucohydrolase (EC 3.2.1.86), encoded by WP_069154725.1.
- D-Glucose 1-phosphate <-> D-Glucose 6-phosphate in the cytosol. Phosphoglucomutase (EC 5.4.2.5), encoded by BLA28_RS08180 or WP_069151512.1 or WP_069153302.1 or WP_069153425.1 or WP_069153856.1 or WP_069155080.1.
- D-Glucose 6-phosphate + UDPglucose -> H+ + Alpha,alpha'-Trehalose 6-phosphate + UDP in the cytosol. Alpha,alpha-trehalose-phosphate synthase (UDP-forming) (EC 2.4.1.15), no gene assigned.
- H2O + Alpha,alpha'-Trehalose 6-phosphate -> D-Glucose 6-phosphate + D-Glucose in the cytosol. Trehalose-6-phosphate hydrolase (EC 3.2.1.93), encoded by WP_069153612.1.
- N-Acetylneuraminate -> N-Acetyl-D-mannosamine + Pyruvate in the cytosol. N-Acetylneuraminate lyase (EC 4.1.3.3), encoded by WP_081330995.1.
- N-Acetyl-D-mannosamine + ATP -> N-Acetyl-D-mannosamine 6-phosphate + ADP + H+ in the cytosol. N-acetyl-D-mannosamine kinase (EC 2.7.1.60), encoded by hprK.
- N-Acetyl-D-mannosamine 6-phosphate <-> N-Acetyl-D-glucosamine 6-phosphate in the cytosol. N-acetylmannosamine 6-phosphate epimerase (EC 5.1.3.9), encoded by WP_069151087.1.
- N-Acetyl-D-glucosamine 6-phosphate + H2O -> Acetate + D-Glucosamine 6-phosphate in the cytosol. N-acetylglucosamine-6-phosphate deacetylase (EC 3.5.1.25), encoded by WP_069153554.1.
- D-Glucosamine 6-phosphate + H2O -> D-Fructose 6-phosphate + Ammonium in the cytosol. Glucosamine-6-phosphate deaminase (EC 3.5.99.6), encoded by WP_069153553.1.
- D-Fructose 6-phosphate + H2O -> D-Fructose + Phosphate in the cytosol. D-fructose 6-phosphate phosphatase, encoded by WP_050018931.1.
- ATP + D-Fructose -> ADP + D-Fructose 6-phosphate + H+ in the cytosol. Hexokinase (D-fructose:ATP) (EC 2.7.1.4), encoded by WP_069151447.1.
- D-Mannose 6-phosphate <-> D-Fructose 6-phosphate in the cytosol. Mannose-6-phosphate isomerase (EC 5.3.1.8), encoded by WP_069151744.1 or WP_069152373.1 or WP_081331286.1.
- 2-Dehydro-3-deoxy-D-galactonate 6-phosphate <-> Glyceraldehyde 3-phosphate + Pyruvate in the cytosol. 2-dehydro-3-deoxy-6-phosphogalactonate aldolase (EC 4.1.2.55), no gene assigned.
- D-Tagatose 1,6-biphosphate <-> Dihydroxyacetone phosphate + Glyceraldehyde 3-phosphate in the cytosol. Tagatose-bisphosphate aldolase (EC 4.1.2.40), no gene assigned.
- Dihydroxyacetone phosphate + H2O -> Dihydroxyacetone + Phosphate in the cytosol. Alkaline phosphatase (EC 3.1.3.2), encoded by WP_069155330.1.
- L-Fuculose 1-phosphate <-> Dihydroxyacetone phosphate + L-Lactaldehyde in the cytosol. L-fuculose 1-phosphate aldolase (EC 4.1.2.17), encoded by BLA28_RS29750.
- Glycerol 3-phosphate + NADP+ <-> Dihydroxyacetone phosphate + H+ + NADPH in the cytosol. Glycerol-3-phosphate dehydrogenase (NADP) (EC 1.1.1.94), encoded by WP_069153600.1.
- L-Rhamnulose 1-phosphate <-> Dihydroxyacetone phosphate + L-Lactaldehyde in the cytosol. Rhamnulose-1-phosphate aldolase (EC 4.1.2.19), encoded by rhaD.
- Methylisocitrate <-> Pyruvate + Succinate in the cytosol. Methylisocitrate lyase (EC 4.1.3.30), no gene assigned.
- Adenosine + H2O -> Adenine + D-Ribose in the cytosol. Adenosine hydrolase (EC 3.2.2.8), encoded by BLA28_RS22945.
- ATP + D-Ribose -> ADP + H+ + Alpha-D-Ribose 5-phosphate in the cytosol. Ribokinase (EC 2.7.1.15), encoded by WP_044965233.1 or WP_069151356.1 or WP_069152799.1.
- Alpha-D-Ribose 1-phosphate <-> Alpha-D-Ribose 5-phosphate in the cytosol. Phosphopentomutase (EC 5.4.2, 5.4.2.2, 5.4.2.7), encoded by WP_069153249.1 or WP_069153856.1.
- H2O + Alpha-D-Ribose 5-phosphate -> Phosphate + D-Ribose in the cytosol. Ribose 5-phosphate phosphatase, encoded by WP_050018931.1.
- Methanol + NAD+ <-> Formaldehyde + H+ + NADH in the cytosol. Alcohol dehydrogenase (methanol) (EC 1.1.1.244), encoded by WP_069151947.1 or BLA28_RS12960.
- D-Glyceraldehyde + H+ + NADH <-> Glycerol + NAD+ in the cytosol. Alcohol dehydrogenase (glycerol) (EC 1.1.1.72), encoded by WP_069151947.1 or WP_069153990.1 or (WP_044967459.1 and WP_069155256.1).
- Glycerol + NAD+ -> Dihydroxyacetone + H+ + NADH in the cytosol. Glycerol dehydrogenase (EC 1.1.1.6), encoded by BLA28_RS05690.
- ATP + Glycerol -> ADP + Glycerol 3-phosphate + H+ in the cytosol. Glycerol kinase (EC 2.7.1.30), encoded by WP_069152028.1 or WP_069155085.1.
- Glycerol 3-phosphate + H2O -> Glycerol + Phosphate in the cytosol. Glycerol-3-phosphatase (EC 3.1.3.21), encoded by WP_050018931.1.
- NAD+ + Butanol <-> Butanal + H+ + NADH in the cytosol. Alcohol dehydrogenase (butanol) (EC 1.1.1, 1.1.1.-), encoded by WP_069151947.1.
- D-Altronate -> 2-Dehydro-3-deoxy-D-gluconate + H2O in the cytosol. Altronate hydrolase (EC 4.2.1.7), encoded by WP_069153129.1.
- 2-Dehydro-3-deoxy-D-gluconate + ATP -> 2-Dehydro-3-deoxy-D-gluconate 6-phosphate + ADP + H+ in the cytosol. 2-dehydro-3-deoxygluconokinase (EC 2.7.1.45), encoded by WP_069152254.1.
- D Arabinose <-> D-Ribulose in the cytosol. L-fucose isomerase (EC 5.3.1.3), encoded by WP_069150917.1 or WP_069152415.1.
- L-Arabinose <-> L-Ribulose in the cytosol. L-arabinose isomerase (EC 5.3.1.4), encoded by WP_069155042.1.
- ATP + L-Ribulose -> ADP + H+ + L-Ribulose 5-phosphate in the cytosol. L-ribulokinase (L-ribulose) (EC 2.7.1.16), encoded by WP_069155041.1.
- L-Ribulose 5-phosphate <-> D-Xylulose 5-phosphate in the cytosol. L-ribulose-phosphate 4-epimerase (EC 5.1.3.4), encoded by BLA28_RS08650.
- L-ascorbate-6-phosphate + H2O -> 3-keto-L-gulonate-6-phosphate + H+ in the cytosol. L-ascorbate 6-phosphate lactonase (EC 3.1.1.-), no gene assigned.
- 3-keto-L-gulonate-6-phosphate + H+ -> CO2 + L-Xylulose 5-phosphate in the cytosol. 3-keto-L-gulonate 6-phosphate decarboxylase (EC 4.1.1.85), no gene assigned.
- L-Xylulose 5-phosphate -> L-Ribulose 5-phosphate in the cytosol. L-xylulose 5-phosphate 3-epimerase (EC 5.1.3.22), encoded by BLA28_RS08650.
- H2O + Cyclic diguanosine monophosphate -> H+ + 5-Phosphoguanylyl(3->5)guanosine in the cytosol. 3,5-cyclic-nucleotide phosphodiesterase, encoded by WP_069151061.1 or WP_069151099.1 or WP_069151233.1 or WP_069152150.1 or WP_069152736.1 or WP_069153106.1 or WP_069154478.1 or WP_081331069.1 or WP_081331242.1.
- Cytidine + H2O -> Cytosine + D-Ribose in the cytosol. Cytidine hydrolase (EC 3.2.2.8), encoded by BLA28_RS22945 or WP_069152798.1.
- ATP + Deoxyribose -> 2-Deoxy-D-ribose 5-phosphate + ADP + H+ in the cytosol. Deoxyribokinase (EC 2.7.1.15), encoded by WP_069152799.1.
- 2-Deoxy-D-ribose 5-phosphate -> Acetaldehyde + Glyceraldehyde 3-phosphate in the cytosol. Deoxyribose-phosphate aldolase (EC 4.1.2.4), encoded by deoC.
- Acetaldehyde + H2O + NAD+ -> Acetate + 2 H+ + NADH in the cytosol. Aldehyde dehydrogenase (acetaldehyde, NAD) (EC 1.2.1.5), encoded by WP_069152115.1.
- 2-Deoxy-D-ribose 1-phosphate <-> 2-Deoxy-D-ribose 5-phosphate in the cytosol. Phosphopentomutase 2 (deoxyribose) (EC 5.4.2.7), encoded by WP_069153249.1.
- L-Fucose <-> L-fuculose in the cytosol. L-fucose isomerase (EC 5.3.1.3), encoded by WP_069150917.1.
- ATP + L-fuculose -> ADP + L-Fuculose 1-phosphate + H+ in the cytosol. L-fuculokinase (EC 2.7.1.51), no gene assigned.
- H2O + Sucrose 6-phosphate -> D-Fructose + D-Glucose 6-phosphate in the cytosol. Beta-fructofuranosidase (EC 3.2.1.26), encoded by WP_069153078.1 or WP_069154135.1.
- ATP + D-Fructose 1-phosphate -> ADP + D-Fructose 1,6-bisphosphate + H+ in the cytosol. Fructose-1-phosphate kinase (EC 2.7.1.56), encoded by pfkB.
- Glycerol 2-phosphate + H2O -> Glycerol + Phosphate in the cytosol. Glycerol-2-phosphate phosphatase (EC 3.1.3.19), encoded by WP_044966991.1.
- D-Galactonate -> 2-Dehydro-3-deoxy-D-galactonate + H2O in the cytosol. Galactonate dehydratase (EC 4.2.1.6), encoded by dgoD.
- 2-Dehydro-3-deoxy-D-galactonate + ATP -> 2-Dehydro-3-deoxy-D-galactonate 6-phosphate + ADP + H+ in the cytosol. 2-dehydro-3-deoxygalactonokinase (EC 2.7.1.58), no gene assigned.
- H2O + Melibiose -> D-Galactose + D-Glucose in the cytosol. A-galactosidase (melibiose) (EC 3.2.1.22), encoded by WP_044964561.1 or WP_044972537.1 or WP_069151377.1 or WP_069151617.1 or WP_069152178.1 or WP_069153223.1 or WP_081331084.1.
- ATP + D-Galactose <-> ADP + Alpha-D-Galactose 1-phosphate + H+ in the cytosol. Galactokinase (EC 2.7.1.6), encoded by WP_069151646.1 or WP_069152427.1 or WP_081331106.1.
- Galactitol 1-phosphate + NAD+ <-> H+ + NADH + D-Tagatose 6-phosphate in the cytosol. Galactitol-1-phosphate dehydrogenase (EC 1.1.1.251, 1.1.1.), encoded by WP_069153277.1.
- ATP + D-Tagatose 6-phosphate -> ADP + H+ + D-Tagatose 1,6-biphosphate in the cytosol. Phosphofructokinase (EC 2.7.1.56), encoded by BLA28_RS00070 or pfkA or pfkB.
- D-Glucuronate <-> D-Fructuronate in the cytosol. Glucuronate isomerase (D-glucuronate) (EC 5.3.1.12), encoded by WP_069153130.1.
- D-Mannonate + NAD+ <-> D-Fructuronate + H+ + NADH in the cytosol. Mannonate oxidoreductase (EC 1.1.1.57), encoded by WP_069150847.1.
- D-Galacturonate <-> D-Tagaturonate in the cytosol. Glucuronate isomerase (D-galacturonate) (EC 5.3.1.12), encoded by WP_069153130.1.
- D-Altronate + NAD+ <-> H+ + NADH + D-Tagaturonate in the cytosol. Tagaturonate reductase (EC 1.1.1.58), encoded by WP_069153128.1.
- Hydroxypyruvate <-> 2-Hydroxy-3-oxopropanoate in the cytosol. Hydroxypyruvate isomerase (EC 5.3.1.22), encoded by WP_081331038.1.
- 2-Hydroxy-3-oxopropanoate + H+ + NADH <-> (R)-Glycerate + NAD+ in the cytosol. Tartronate semialdehyde reductase (EC 1.1.1.60), encoded by WP_081331037.1.
- H+ + Hydroxypyruvate + NADH -> (R)-Glycerate + NAD+ in the cytosol. Hydroxypyruvate reductase (NADH) (EC 1.1.1.81), encoded by WP_044968852.1 or WP_069151538.1 or WP_069155030.1.
- Myo-Inositol + NADP+ <-> H+ + NADPH + 2-Inosose in the cytosol. Ketoinositol reductase, encoded by WP_069152645.1 or WP_081330989.1.
- H2O + Lactose -> D-Galactose + D-Glucose in the cytosol. B-galactosidase (EC 3.2.1.23), encoded by WP_069151373.1 or WP_069152035.1 or WP_069152884.1 or WP_069153000.1 or WP_069153601.1 or WP_069153954.1 or WP_081331361.1.
- H2O + Lactose -> D-Galactose + D-Glucose in the periplasm. B-galactosidase (EC 3.2.1.23), encoded by WP_069153521.1 or WP_069153601.1.
- H+ + (S)-Methylmalonyl-CoA -> CO2 + Propanoyl-CoA in the cytosol. Methylmalonyl-CoA decarboxylase (EC 4.1.1.9), no gene assigned.
- H2O + Oxaloacetate + Propanoyl-CoA -> 2-Methylcitrate + CoA + H+ in the cytosol. 2-methylcitrate synthase (EC 2.3.3.5), encoded by BLA28_RS16780.
- Phosphate + Propanoyl-CoA -> CoA + Propanoyl phosphate in the cytosol. Phosphate acetyltransferase (EC 2.3.1.8), encoded by pta.
- ADP + Propanoyl phosphate <-> ATP + Propionate (n-C3:0) in the cytosol. Propionate kinase (EC 2.7.2.15), encoded by WP_069151007.1 or WP_069151586.1.
- ATP + CoA + Propionate (n-C3:0) -> ADP + Phosphate + Propanoyl-CoA in the cytosol. Acetate-CoA ligase (ADP-forming) (EC 6.2.1.13), no gene assigned.
- D-Mannonate -> 2-Dehydro-3-deoxy-D-gluconate + H2O in the cytosol. D-mannonate hydrolyase (EC 4.2.1.8), encoded by uxuA.
- 2-Oxobutanoate + CoA -> Formate + Propanoyl-CoA in the cytosol. 2-Oxobutanoate formate lyase (EC 2.3.1.54), encoded by (pflB and WP_069150852.1) or (WP_069152871.1 and WP_069152914.1) or (WP_069153533.1 and WP_069153534.1).
- ATP + CoA + Phenylacetic acid -> AMP + Phenylacetyl-CoA + Diphosphate in the cytosol. Phenylacetate-CoA ligase (EC 6.2.1.30), encoded by WP_069152930.1.
- 2-Phosphoglycolate + H2O -> Glycolate + Phosphate in the cytosol. Phosphoglycolate phosphatase (EC 3.1.3.18), encoded by WP_069151350.1 or BLA28_RS08180 or WP_069151512.1 or WP_069152216.1 or WP_069154425.1.
- 2-Demethylmenaquinone 8 + Glycolate -> 2-Demethylmenaquinol 8 + Glyoxylate in the cytosol. Glycolate oxidase, no gene assigned.
- D-Mannose 1-phosphate <-> D-Mannose 6-phosphate in the cytosol. Phosphomannomutase (EC 5.4.2.8), encoded by BLA28_RS03045 or WP_069151510.1 or WP_069153856.1 or WP_081331286.1.
- H2O + D-Mannose 6-phosphate -> D-Mannose + Phosphate in the cytosol. Mannose 6-phosphate phosphatase, encoded by WP_050018931.1.
- L-Rhamnose <-> L-Rhamnulose in the cytosol. L-rhamnose isomerase (EC 5.3.1.14), encoded by WP_069153291.1.
- ATP + L-Rhamnulose -> ADP + H+ + L-Rhamnulose 1-phosphate in the cytosol. Rhamnulokinase (EC 2.7.1.5), encoded by WP_009252927.1 or WP_069150918.1.
- H2O + Sucrose -> D-Fructose + D-Glucose in the cytosol. Sucrose hydrolyzing enzyme (EC 3.2.1.48), encoded by WP_069151554.1 or WP_069153078.1 or WP_069153607.1 or WP_069154135.1.
- UDPglucose <-> UDPgalactose in the cytosol. UDPglucose 4-epimerase (EC 5.1.3.2), encoded by WP_044970537.1 or WP_069151747.1 or WP_069151831.1 or WP_069152200.1.
- H2O + Uridine -> D-Ribose + Uracil in the cytosol. Uridine hydrolase (EC 3.2.2.3), encoded by BLA28_RS22945 or WP_069152798.1.
- (S)-3-Methyl-2-oxopentanoate + CoA + Ferredoxin (oxidized form 4:2) <-> CO2 + H+ + 2-Methylbutanoyl-CoA + Ferredoxin (reduced form 4:2) in the cytosol. 3-methyl-2-oxopentanoate dehydrogenase (ferredoxin), no gene assigned.
- D-Xylose <-> D-Xylulose in the cytosol. Xylose isomerase (EC 5.3.1.5), no gene assigned.
- ATP + D-Xylulose -> ADP + H+ + D-Xylulose 5-phosphate in the cytosol. Xylulokinase (EC 2.7.1.17), encoded by WP_069151904.1 or WP_069154462.1 or WP_081331112.1.
- Maltose + Maltotriose -> D-Glucose + Maltotetraose in the cytosol. Amylomaltase (maltotriose) (EC 2.4.1.25), encoded by WP_069152294.1.
- Maltose + Maltotetraose -> D-Glucose + Maltopentaose in the cytosol. Amylomaltase (maltotetraose) (EC 2.4.1.25), encoded by WP_069152294.1.
- Maltose + Maltopentaose -> D-Glucose + Maltohexaose in the cytosol. Amylomaltase (maltopentaose) (EC 2.4.1.25), encoded by WP_069152294.1.
- Maltose + Maltohexaose -> D-Glucose + Maltoheptaose in the cytosol. Amylomaltase (maltohexaose) (EC 2.4.1.25), encoded by WP_069152294.1.
- H2O + Maltoheptaose -> D-Glucose + Maltohexaose in the cytosol. Maltodextrin glucosidase (maltoheptaose) (EC 3.2.1.20), encoded by WP_069151377.1 or WP_069151617.1 or WP_069153607.1 or WP_069155022.1.
- H2O + Maltohexaose -> D-Glucose + Maltopentaose in the cytosol. Maltodextrin glucosidase (maltohexaose) (EC 3.2.1.20), encoded by WP_069151377.1 or WP_069151617.1 or WP_069153607.1 or WP_069155022.1.
- H2O + Maltopentaose -> D-Glucose + Maltotetraose in the cytosol. Maltodextrin glucosidase (maltopentaose) (EC 3.2.1.74), encoded by WP_069151377.1 or WP_069151617.1 or WP_069153607.1 or WP_069155022.1.
- H2O + Maltotetraose -> D-Glucose + Maltotriose in the cytosol. Maltodextrin glucosidase (maltotetraose), encoded by WP_069151377.1 or WP_069151617.1 or WP_069153607.1 or WP_069155022.1.
- H2O + Maltotriose -> D-Glucose + Maltose in the cytosol. Maltodextrin glucosidase (maltotriose) (EC 3.2.1.20), encoded by WP_069151377.1 or WP_069151617.1 or WP_069153607.1 or WP_069155022.1.
- Maltopentaose + Phosphate <-> D-Glucose 1-phosphate + Maltotetraose in the cytosol. Maltodextrin phosphorylase (maltopentaose) (EC 2.4.1.1), encoded by WP_081331156.1.
- Maltohexaose + Phosphate <-> D-Glucose 1-phosphate + Maltopentaose in the cytosol. Maltodextrin phosphorylase (maltohexaose) (EC 2.4.1.1), encoded by WP_081331156.1.
- Maltoheptaose + Phosphate <-> D-Glucose 1-phosphate + Maltohexaose in the cytosol. Maltodextrin phosphorylase (maltoheptaose) (EC 2.4.1.1), encoded by WP_081331156.1.

Subsystem: Alternate Carbon Metabolism